Nucleotide Salvage Pathway in an organism or community that the file does not name
Subsystem of SRR9222218.asm1 (Gibbons-Lab/2021_microbiome_course_data), a genome-scale metabolic model of an organism or community that the file does not name. It holds 113 reactions and 67 genes.
The model file names no subsystems; reactions are grouped by the subsystem or pathway that their identifiers have in BiGG, VMH, KEGG or MetaCyc, so a group may be only a fragment of its pathway.

1. 2',3'-cyclic-nucleotide phosphodiesterase (UMP) (periplasm) (23PDE2pp), EC 3.1.4.16
   2',3'-Cyclic UMP + H2O → 3 UMP + H+  (periplasm)
   Genes: k141_114_26

2. 3'-nucleotidase (UMP) (periplasm) (3NTD2pp), EC 3.1.3.6
   3 UMP + H2O → Phosphate + Uridine  (periplasm)
   Genes: k141_114_26

3. 2',3'-cyclic-nucleotide phosphodiesterase (CMP) (periplasm) (23PDE4pp), EC 3.1.4.16
   2',3'-Cyclic CMP + H2O → 3 CMP + H+  (periplasm)
   Genes: k141_114_26

4. 3'-nucleotidase (CMP) (periplasm) (3NTD4pp), EC 3.1.3.6
   3 CMP + H2O → Cytidine + Phosphate  (periplasm)
   Genes: k141_114_26

5. 2',3'-cyclic-nucleotide phosphodiesterase (AMP) (periplasm) (23PDE7pp), EC 3.1.4.16
   2',3'-Cyclic AMP + H2O → 3 AMP + H+  (periplasm)
   Genes: k141_114_26

6. 3'-nucleotidase (AMP) (periplasm) (3NTD7pp), EC 3.1.3.6
   3 AMP + H2O → Adenosine + Phosphate  (periplasm)
   Genes: k141_114_26

7. 2',3'-cyclic-nucleotide phosphodiesterase (GMP) (periplasm) (23PDE9pp), EC 3.1.4.16
   2',3'-Cyclic GMP + H2O → Guanosine 3 phosphate + H+  (periplasm)
   Genes: k141_114_26

8. 3'-nucleotidase (GMP) (periplasm) (3NTD9pp), EC 3.1.3.6
   Guanosine 3 phosphate + H2O → Guanosine + Phosphate  (periplasm)
   Genes: k141_114_26

9. Adenosine deaminase (ADA), EC 3.5.4.4
   Adenosine + H2O + H+ → Inosine + Ammonium  (cytosol)
   Genes: k141_218_13

10. Purine-nucleoside phosphorylase (Inosine) (PUNP5), EC 2.4.2.1, 2.4.2.15
   Inosine + Phosphate ⇌ Hypoxanthine + Alpha-D-Ribose 1-phosphate  (cytosol)
   Genes: k141_130_16 or k141_85_31

11. Hypoxanthine phosphoribosyltransferase (Hypoxanthine) (HXPRT), EC 2.4.2.8
   Hypoxanthine + 5-Phospho-alpha-D-ribose 1-diphosphate → IMP + Diphosphate  (cytosol)
   Genes: k141_213_158

12. Purine-nucleoside phosphorylase (Deoxyinosine) (PUNP6), EC 2.4.2.1, 2.4.2.4
   Deoxyinosine + Phosphate ⇌ 2-Deoxy-D-ribose 1-phosphate + Hypoxanthine  (cytosol)
   Genes: k141_130_16 or k141_85_31

13. Deoxyuridine phosphorylase (DURIPP), EC 2.4.2.1, 2.4.2.2, 2.4.2.3, 2.4.2.4
   Deoxyuridine + Phosphate ⇌ 2-Deoxy-D-ribose 1-phosphate + Uracil  (cytosol)
   Genes: k141_104_52 or k141_116_7 or k141_130_16 or k141_85_31

14. Purine-nucleoside phosphorylase (Deoxyadenosine) (PUNP2), EC 2.4.2.1
   Deoxyadenosine + Phosphate ⇌ 2-Deoxy-D-ribose 1-phosphate + Adenine  (cytosol)
   Genes: k141_130_16 or k141_85_31

15. Purine-nucleoside phosphorylase (Deoxyguanosine) (PUNP4), EC 2.4.2.1, 2.4.2.4
   Deoxyguanosine + Phosphate ⇌ 2-Deoxy-D-ribose 1-phosphate + Guanine  (cytosol)
   Genes: k141_130_16 or k141_85_31

16. Thymidine phosphorylase (TMDPP), EC 2.4.2.2, 2.4.2.4
   Phosphate + Thymidine ⇌ 2-Deoxy-D-ribose 1-phosphate + Thymine  (cytosol)
   Genes: k141_116_7 or k141_130_16

17. Guanine phosphoribosyltransferase (GUAPRT), EC 2.4.2.22, 2.4.2.7, 2.4.2.8
   Guanine + 5-Phospho-alpha-D-ribose 1-diphosphate → GMP + Diphosphate  (cytosol)
   Genes: k141_104_9 or k141_213_158

18. Guanylate kinase (GMP:ATP) (GK1), EC 2.7.4.8
   ATP + GMP ⇌ ADP + GDP  (cytosol)
   Genes: k141_212_33

19. Purine-nucleoside phosphorylase (Guanosine) (PUNP3), EC 2.4.2.1, 2.4.2.15
   Guanosine + Phosphate ⇌ Guanine + Alpha-D-Ribose 1-phosphate  (cytosol)
   Genes: k141_130_16 or k141_85_31

20. Purine-nucleoside phosphorylase (Adenosine) (PUNP1), EC 2.4.2.1
   Adenosine + Phosphate ⇌ Adenine + Alpha-D-Ribose 1-phosphate  (cytosol)
   Genes: k141_130_16 or k141_85_31

21. Adenine deaminase (ADD), EC 3.5.4.2
   Adenine + H2O + H+ → Hypoxanthine + Ammonium  (cytosol)
   Genes: k141_129_6

22. Adenine phosphoribosyltransferase (ADPT), EC 2.4.2.7, 2.4.2.8
   Adenine + 5-Phospho-alpha-D-ribose 1-diphosphate → AMP + Diphosphate  (cytosol)
   Genes: k141_104_9 or k141_213_158

23. Purine-nucleoside phosphorylase (Xanthosine) (PUNP7), EC 2.4.2.-, 2.4.2.1
   Phosphate + Xanthosine ⇌ Alpha-D-Ribose 1-phosphate + Xanthine  (cytosol)
   Genes: k141_130_16 or k141_85_31

24. Pyrimidine-nucleoside phosphorylase (uracil) (PYNP2r), EC 2.4.2.2, 2.4.2.3
   Phosphate + Uridine ⇌ Alpha-D-Ribose 1-phosphate + Uracil  (cytosol)
   Genes: k141_104_52 or k141_116_7

25. Dihydrouracil dehydrogenase (NAD) (DURADx), EC 1.3.1.1
   5,6-dihydrouracil + NAD+ ⇌ H+ + NADH + Uracil  (cytosol)
   Genes: k141_237_90 or k141_31_43 or (k141_237_90 and k141_31_43)

26. Uracil phosphoribosyltransferase (UPPRT), EC 2.4.2.9
   5-Phospho-alpha-D-ribose 1-diphosphate + Uracil → Diphosphate + UMP  (cytosol)
   Genes: k141_5_14

27. UMP kinase (UMPK), EC 2.7.4.14, 2.7.4.22, 2.7.4.4
   ATP + UMP ⇌ ADP + UDP  (cytosol)
   Genes: k141_218_8 or k141_240_14 or (k141_218_8 and k141_240_14)

28. Xanthine phosphoribosyltransferase (XPPT), EC 2.4.2.22, 2.4.2.8
   5-Phospho-alpha-D-ribose 1-diphosphate + Xanthine → Diphosphate + Xanthosine 5'-phosphate  (cytosol)
   Genes: k141_213_158 or k141_224_21

29. Adenylate kinase (ADK1), EC 2.7.4.3
   AMP + ATP ⇌ 2 ADP  (cytosol)
   Genes: k141_214_27

30. Adentylate kinase (GTP) (ADK3), EC 2.7.4.10, 2.7.4.4
   AMP + GTP ⇌ ADP + GDP  (cytosol)
   Genes: k141_212_33 or k141_214_27

31. Adenylate cyclase (ADNCYC), EC 4.6.1.1
   ATP → CAMP + Diphosphate  (cytosol)
   Genes: k141_163_12

32. 3',5'-cyclic-nucleotide phosphodiesterase (PDE1), EC 3.1.4.17, 3.1.4.53
   CAMP + H2O → AMP + H+  (cytosol)
   Genes: k141_224_1 or k141_85_21

33. Adenosine kinase (ADNK1), EC 2.7.1.20, 2.7.1.74
   Adenosine + ATP → ADP + AMP + H+  (cytosol)
   Genes: k141_214_27

34. ADPribose diphosphatase (ADPRDP), EC 3.6.1.13
   ADPribose + H2O → AMP + 2 H+ + Alpha-D-Ribose 5-phosphate  (cytosol)
   Genes: k141_64_10 or k141_9_32

35. Ap4A synthetase (AP4AS), EC 2.7.7
   2 ATP + H+ → P1,P4-Bis(5'-adenosyl) tetraphosphate + Diphosphate  (cytosol)
   Genes: k141_218_18

36. Ap4A hydrolase (AP4AH), EC 3.6.1.41
   P1,P4-Bis(5'-adenosyl) tetraphosphate + H2O → 2 ADP + 2 H+  (cytosol)
   Genes: k141_104_8

37. ATP amine hydrolysis (spontaneous) (ATPHs), EC 3.5.4.17, 3.5.4.18
   ATP + H2O + H+ → ITP + Ammonium  (cytosol)
   Genes: none (spontaneous)

38. Adentylate kinase (ITP) (ADK4)
   AMP + ITP ⇌ ADP + IDP  (cytosol)
   Genes: k141_214_27

39. Nucleoside-triphosphatase (ITP) (NTP10), EC 3.6.1.5
   H2O + ITP → H+ + IDP + Phosphate  (cytosol)
   Genes: k141_212_24

40. Nucleoside triphosphate pyrophosphorylase (itp) (NTPP9), EC 3.6.1.-, 3.6.1.8, 3.6.1.9
   H2O + ITP → H+ + IMP + Diphosphate  (cytosol)
   Genes: k141_172_1 or k141_186_12

41. Cytosine deaminase (CSND), EC 3.5.4.1
   Cytosine + H2O + H+ → Ammonium + Uracil  (cytosol)
   Genes: k141_218_13

42. Cytidine deaminase (CYTD), EC 3.5.4.5
   Cytidine + H2O + H+ → Ammonium + Uridine  (cytosol)
   Genes: k141_226_6 or k141_85_30

43. Uridine kinase  ATPUridine (URIK1), EC 2.7.1.213, 2.7.1.48
   ATP + Uridine → ADP + H+ + UMP  (cytosol)
   Genes: k141_105_19 or k141_232_11

44. Uridine kinase (GTP:Uridine) (URIK2), EC 2.7.1.48
   GTP + Uridine → GDP + H+ + UMP  (cytosol)
   Genes: k141_105_19 or k141_232_11

45. ATP:cytidine 5'-phosphotransferase (CYTDK1), EC 2.7.1.213, 2.7.1.48
   ATP + Cytidine → ADP + CMP + H+  (cytosol)
   Genes: k141_105_19 or k141_232_11

46. Cytidine kinase (GTP) (CYTDK2), EC 2.7.1.213, 2.7.1.48
   Cytidine + GTP → CMP + GDP + H+  (cytosol)
   Genes: k141_105_19 or k141_232_11

47. Cytidylate kinase (CMP) (CYTK1), EC 2.7.4.14, 2.7.4.25
   ATP + CMP ⇌ ADP + CDP  (cytosol)
   Genes: k141_218_8

48. Nucleoside-diphosphate kinase (ATP:CDP) (NDPK3), EC 2.7.4.6
   ATP + CDP ⇌ ADP + CTP  (cytosol)
   Genes: k141_214_27

49. Nucleoside-triphosphatase (CTP) (NTP5), EC 3.6.1.15, 3.6.1.5
   CTP + H2O → CDP + H+ + Phosphate  (cytosol)
   Genes: k141_212_24

50. Pyruvate kinase(4) (PYK4), EC 2.7.1.40
   CDP + H+ + Phosphoenolpyruvate → CTP + Pyruvate  (cytosol)
   Genes: k141_104_19

51. Nucleoside triphosphate pyrophosphorylase (ctp) (NTPP4), EC 3.6.1.65, 3.6.1.8, 3.6.1.9
   CTP + H2O → CMP + H+ + Diphosphate  (cytosol)
   Genes: k141_172_1

52. Ribonucleoside triphosphate reductase  CTP (RNTR3), EC 1.17.4.2
   CTP + Reduced thioredoxin → DCTP + H2O + Oxidized thioredoxin  (cytosol)
   Genes: k141_118_4 or k141_239_5 or k141_239_7

53. Nucleoside-diphosphate kinase (ATP:dCDP) (NDPK7), EC 2.7.4.6
   ATP + DCDP ⇌ ADP + DCTP  (cytosol)
   Genes: k141_214_27

54. Nucleoside triphosphate pyrophosphorylase (dctp) (NTPP3), EC 3.6.1.12, 3.6.1.65, 3.6.1.9
   DCTP + H2O → DCMP + H+ + Diphosphate  (cytosol)
   Genes: k141_172_1

55. Cytidylate kinase (dCMP) (CYTK2), EC 2.7.4.13, 2.7.4.14, 2.7.4.25
   ATP + DCMP ⇌ ADP + DCDP  (cytosol)
   Genes: k141_218_8

56. 5'-nucleotidase (dCMP) (NTD3), EC 3.1.3.5, 3.1.3.89
   DCMP + H2O → Deoxycytidine + Phosphate  (cytosol)
   Genes: k141_148_7

57. Deoxycytidine deaminase (DCYTD), EC 3.5.4.5
   Deoxycytidine + H2O + H+ → Deoxyuridine + Ammonium  (cytosol)
   Genes: k141_85_30

58. Deoxyuridine kinase (ATP:Deoxyuridine) (DURIK1), EC 2.7.1.145, 2.7.1.21
   ATP + Deoxyuridine → ADP + DUMP + H+  (cytosol)
   Genes: k141_205_10

59. 5'-nucleotidase (dUMP) (NTD1), EC 3.1.3.5, 3.1.3.89
   DUMP + H2O → Deoxyuridine + Phosphate  (cytosol)
   Genes: k141_148_7

60. Thymidylate synthase (TMDS), EC 2.1.1.45
   DUMP + 5,10-Methylenetetrahydrofolate → 7,8-Dihydrofolate + DTMP  (cytosol)
   Genes: k141_213_16

61. DTMP kinase (DTMPK), EC 2.7.4.12, 2.7.4.13, 2.7.4.9
   ATP + DTMP ⇌ ADP + DTDP  (cytosol)
   Genes: k141_213_15

62. Nucleoside-diphosphate kinase (ATP:dTDP) (NDPK4), EC 2.7.4.6
   ATP + DTDP ⇌ ADP + DTTP  (cytosol)
   Genes: k141_214_27

63. Nucleoside triphosphate pyrophosphorylase (dttp) (NTPP7), EC 3.6.1.19, 3.6.1.9
   DTTP + H2O → DTMP + H+ + Diphosphate  (cytosol)
   Genes: k141_172_1 or k141_237_52

64. 5'-nucleotidase (dTMP) (NTD5), EC 3.1.3.35, 3.1.3.5, 3.1.3.89
   DTMP + H2O → Phosphate + Thymidine  (cytosol)
   Genes: k141_148_7

65. Thymidine kinase (ATP:thymidine) (TMDK1), EC 2.7.1.145, 2.7.1.21
   ATP + Thymidine → ADP + DTMP + H+  (cytosol)
   Genes: k141_205_10 or k141_213_15

66. Uridylate kinase (dUMP) (URIDK2r), EC 2.7.4.13, 2.7.4.4, 2.7.4.9
   ATP + DUMP ⇌ ADP + DUDP  (cytosol)
   Genes: k141_218_8 or k141_240_14

67. Nucleoside-diphosphate kinase (ATP:dUDP) (NDPK6), EC 2.7.4.6
   ATP + DUDP ⇌ ADP + DUTP  (cytosol)
   Genes: k141_214_27

68. DUTP diphosphatase (DUTPDP), EC 3.6.1.-, 3.6.1.23, 3.6.1.9
   DUTP + H2O → DUMP + H+ + Diphosphate  (cytosol)
   Genes: k141_186_12 or k141_237_54

69. Ribonucleoside-triphosphate reductase (CTP) (flavodoxin) (RNTR3c)
   CTP + Flavodoxin (reduced) - obsolete → DCTP + Flavodoxin (oxidized) - obsolete + H2O  (cytosol)
   Genes: k141_239_5

70. Ribonucleoside-diphosphate reductase (CDP) (RNDR3), EC 1.17.4.1
   CDP + Reduced thioredoxin → DCDP + H2O + Oxidized thioredoxin  (cytosol)
   Genes: k141_118_4 or k141_170_11 or k141_217_8 or k141_22_12 or (k141_118_4 and k141_217_8) or (k141_170_11 and k141_217_8) or (k141_217_8 and k141_217_9)

71. Ribonucleoside-diphosphate reductase (CDP) (glutaredoxin) (RNDR3b)
   CDP + Glutaredoxin (reduced) → DCDP + Glutaredoxin (oxidized) + H2O  (cytosol)
   Genes: k141_217_8

72. Diguanylate cyclase (DGUNC)
   2 GTP → Cyclic diguanosine monophosphate + 2 Diphosphate  (cytosol)
   Genes: k141_111_7 or k141_164_5 or k141_195_11 or k141_200_21 or k141_217_7 or k141_233_79 or k141_57_12 or k141_58_9 or k141_75_2 or k141_85_16 or k141_85_21

73. GTP diphosphohydrolase (GTPH1), EC 3.6.1.5
   GTP + 2 H2O → GMP + 2 H+ + 2 Phosphate  (cytosol)
   Genes: k141_105_15

74. GTP amine hydrolysis (spontaneous) (GTPHs)
   GTP + H2O + H+ → Ammonium + XTP  (cytosol)
   Genes: none (spontaneous)

75. Nucleoside triphosphate pyrophosphorylase (xtp) (NTPP11), EC 3.6.1.-, 3.6.1.66
   H2O + XTP → H+ + Diphosphate + Xanthosine 5'-phosphate  (cytosol)
   Genes: k141_186_12

76. Guanylate cyclase (GUACYC), EC 4.6.1.1, 4.6.1.2
   GTP → 3',5'-Cyclic GMP + Diphosphate  (cytosol)
   Genes: k141_163_12 or k141_200_21 or k141_233_79 or k141_85_16

77. 3',5'-cyclic-nucleotide phosphodiesterase (PDE4), EC 3.1.4.17, 3.1.4.35
   3',5'-Cyclic GMP + H2O → GMP + H+  (cytosol)
   Genes: k141_195_11 or k141_224_1 or k141_85_21

78. Linear diguanylate phosphodiesterase (LDGUNPD)
   5-Phosphoguanylyl(3->5)guanosine + H2O → 2 GMP + H+  (cytosol)
   Genes: k141_85_21

79. Nucleoside diphosphatase  GDP (NDP3), EC 3.6.1.42, 3.6.1.5, 3.6.1.6
   GDP + H2O → GMP + H+ + Phosphate  (cytosol)
   Genes: k141_183_17

80. Nucleoside-diphosphate kinase (ATP:GDP) (NDPK1), EC 2.7.4.6
   ATP + GDP ⇌ ADP + GTP  (cytosol)
   Genes: k141_214_27

81. Nucleoside-diphosphate kinase (ATP:UDP) (NDPK2), EC 2.7.4.6
   ATP + UDP ⇌ ADP + UTP  (cytosol)
   Genes: k141_214_27

82. Nucleoside triphosphate pyrophosphorylase (utp) (NTPP8), EC 3.6.1.8, 3.6.1.9
   H2O + UTP → H+ + Diphosphate + UMP  (cytosol)
   Genes: k141_172_1 or k141_186_12 or k141_237_52

83. Ribonucleoside triphosphate reductase  UTP (RNTR4), EC 1.17.4.2
   Reduced thioredoxin + UTP → DUTP + H2O + Oxidized thioredoxin  (cytosol)
   Genes: k141_118_4 or k141_239_5 or k141_239_7

84. Ribonucleoside-triphosphate reductase (UTP) (flavodoxin) (RNTR4c)
   Flavodoxin (reduced) - obsolete + UTP → DUTP + Flavodoxin (oxidized) - obsolete + H2O  (cytosol)
   Genes: k141_239_5

85. Nicotinate-nucleotide adenylyltransferase (NNATr), EC 2.7.7.1, 2.7.7.18
   ATP + H+ + Nicotinate D-ribonucleotide ⇌ Deamino-NAD+ + Diphosphate  (cytosol)
   Genes: k141_180_5 or k141_186_14

86. Nucleoside-triphosphatase (GTP) (NTP3), EC 3.6.1.15, 3.6.1.5, 3.6.5.1, 3.6.5.2, 3.6.5.3, 3.6.5.4, 3.6.5.5, 3.6.5.6
   GTP + H2O → GDP + H+ + Phosphate  (cytosol)
   Genes: k141_164_29 or k141_195_82 or k141_212_24 or k141_31_44 or k141_51_4 or k141_68_17 or (k141_186_12 and k141_218_16 and k141_51_4 and k141_51_5)

87. Nucleoside triphosphate pyrophosphorylase (gtp) (NTPP2), EC 3.6.1.-, 3.6.1.8, 3.6.1.9
   GTP + H2O → GMP + H+ + Diphosphate  (cytosol)
   Genes: k141_172_1 or k141_186_12 or (k141_217_8 and k141_217_9)

88. Nucleoside triphosphate pyrophosphorylase (atp) (NTPP6), EC 3.6.1.8, 3.6.1.9
   ATP + H2O → AMP + H+ + Diphosphate  (cytosol)
   Genes: k141_172_1

89. Nucleoside triphosphate tripolyhydrolase (NTPTP2)
   GTP + H2O → Guanosine + Inorganic triphosphate  (cytosol)
   Genes: k141_85_7

90. Pyruvate kinase(2) (PYK2), EC 2.7.1.40
   H+ + Phosphoenolpyruvate + UDP → Pyruvate + UTP  (cytosol)
   Genes: k141_104_19

91. Pyruvate kinase(3) (PYK3), EC 2.7.1.40
   GDP + H+ + Phosphoenolpyruvate → GTP + Pyruvate  (cytosol)
   Genes: k141_104_19

92. Ribonucleoside-diphosphate reductase (ADP) (RNDR1), EC 1.17.4.1
   ADP + Reduced thioredoxin → DADP + H2O + Oxidized thioredoxin  (cytosol)
   Genes: k141_118_4 or k141_170_11 or k141_217_8 or k141_22_12 or (k141_118_4 and k141_217_8) or (k141_170_11 and k141_217_8) or (k141_217_8 and k141_217_9)

93. Deoxyadenylate kinase (DADK), EC 2.7.4.11, 2.7.4.13, 2.7.4.3
   ATP + DAMP ⇌ ADP + DADP  (cytosol)
   Genes: k141_214_27

94. Nucleoside-diphosphate kinase (ATP:dADP) (NDPK8), EC 2.7.4.6
   ATP + DADP ⇌ ADP + DATP  (cytosol)
   Genes: k141_214_27

95. DATP amine hydrolysis (spontaneous) (DATPHs)
   DATP + H2O + H+ → DITP(4-) + Ammonium  (cytosol)
   Genes: none (spontaneous)

96. Nucleoside triphosphate pyrophosphorylase (ditp) (NTPP10), EC 3.6.1.-, 3.6.1.66
   DITP(4-) + H2O → DIMP C10H12N4O7P + H+ + Diphosphate  (cytosol)
   Genes: k141_172_1 or k141_186_12

97. 5'-nucleotidase (dIMP) (NTD12)
   DIMP C10H12N4O7P + H2O → Deoxyinosine + Phosphate  (cytosol)
   Genes: k141_148_7

98. Nucleoside triphosphate pyrophosphorylase (datp) (NTPP5), EC 3.6.1.19, 3.6.1.9
   DATP + H2O → DAMP + H+ + Diphosphate  (cytosol)
   Genes: k141_172_1

99. 5'-nucleotidase (dAMP) (NTD6), EC 3.1.3.5, 3.1.3.89
   DAMP + H2O → Deoxyadenosine + Phosphate  (cytosol)
   Genes: k141_148_7

100. Deoxyadenosine deaminase (DADA), EC 3.5.4.4
   Deoxyadenosine + H2O + H+ → Deoxyinosine + Ammonium  (cytosol)
   Genes: k141_218_13

101. Ribonucleoside-diphosphate reductase (GDP) (RNDR2), EC 1.17.4.1
   GDP + Reduced thioredoxin → DGDP + H2O + Oxidized thioredoxin  (cytosol)
   Genes: k141_118_4 or k141_170_11 or k141_217_8 or k141_22_12 or (k141_118_4 and k141_217_8) or (k141_170_11 and k141_217_8) or (k141_217_8 and k141_217_9)

102. Deoxyguanylate kinase (dGMP:ATP) (DGK1), EC 2.7.4.12, 2.7.4.13, 2.7.4.8
   ATP + DGMP ⇌ ADP + DGDP  (cytosol)
   Genes: k141_212_33

103. Nucleoside-diphosphate kinase (ATP:dGDP) (NDPK5), EC 2.7.4.6
   ATP + DGDP ⇌ ADP + DGTP  (cytosol)
   Genes: k141_214_27

104. Nucleoside triphosphate pyrophosphorylase (dgtp) (NTPP1), EC 3.6.1.-, 3.6.1.19, 3.6.1.9
   DGTP + H2O → DGMP + H+ + Diphosphate  (cytosol)
   Genes: k141_172_1 or k141_186_12

105. 5'-nucleotidase (dGMP) (NTD8), EC 3.1.3.5, 3.1.3.89
   DGMP + H2O → Deoxyguanosine + Phosphate  (cytosol)
   Genes: k141_148_7

106. Nucleoside triphosphate tripolyhydrolase (NTPTP1), EC 3.1.5.1
   DGTP + H2O → Deoxyguanosine + Inorganic triphosphate  (cytosol)
   Genes: k141_85_7

107. Ribonucleoside-diphosphate reductase (GDP) (glutaredoxin) (RNDR2b)
   GDP + Glutaredoxin (reduced) → DGDP + Glutaredoxin (oxidized) + H2O  (cytosol)
   Genes: k141_217_8

108. Ribonucleoside-diphosphate reductase (UDP) (RNDR4), EC 1.17.4.1
   Reduced thioredoxin + UDP → DUDP + H2O + Oxidized thioredoxin  (cytosol)
   Genes: k141_118_4 or k141_170_11 or k141_172_1 or k141_217_8 or k141_22_12 or (k141_118_4 and k141_217_8) or (k141_170_11 and k141_217_8) or (k141_217_8 and k141_217_9)

109. Ribonucleoside-diphosphate reductase (UDP) (glutaredoxin) (RNDR4b)
   Glutaredoxin (reduced) + UDP → DUDP + Glutaredoxin (oxidized) + H2O  (cytosol)
   Genes: k141_217_8

110. Ribonucleoside triphosphate reductase  ATP (RNTR1), EC 1.17.4.2
   ATP + Reduced thioredoxin → DATP + H2O + Oxidized thioredoxin  (cytosol)
   Genes: k141_118_4 or k141_239_5 or k141_239_7

111. Ribonucleoside-triphosphate reductase (ATP) (flavodoxin) (RNTR1c)
   ATP + Flavodoxin (reduced) - obsolete → DATP + Flavodoxin (oxidized) - obsolete + H2O  (cytosol)
   Genes: k141_239_5

112. Ribonucleoside triphosphate reductase  GTP (RNTR2), EC 1.17.4.2
   GTP + Reduced thioredoxin → DGTP + H2O + Oxidized thioredoxin  (cytosol)
   Genes: k141_118_4 or k141_239_5 or k141_239_7

113. Ribonucleoside-triphosphate reductase (GTP) (flavodoxin) (RNTR2c)
   Flavodoxin (reduced) - obsolete + GTP → DGTP + Flavodoxin (oxidized) - obsolete + H2O  (cytosol)
   Genes: k141_239_5

Genes: k141_114_26, k141_218_13, k141_129_6, k141_214_27, k141_212_33, k141_163_12, k141_64_10, k141_9_32, k141_104_9, k141_213_158, k141_104_8, k141_218_18, k141_226_6, k141_85_30, k141_105_19, k141_232_11, k141_218_8, k141_111_7, k141_164_5, k141_195_11, k141_200_21, k141_217_7, k141_233_79, k141_57_12, k141_58_9, k141_75_2, k141_85_16, k141_85_21, k141_213_15, k141_237_90, k141_31_43, k141_205_10, k141_104_52, k141_116_7, k141_130_16, k141_85_31, k141_186_12, k141_237_54, k141_105_15, k141_183_17, k141_180_5, k141_186_14, k141_148_7, k141_212_24, k141_164_29, k141_195_82, k141_31_44, k141_51_4, k141_68_17, k141_218_16, k141_51_5, k141_172_1, k141_217_8, k141_217_9, k141_237_52, k141_85_7, k141_224_1, k141_104_19, k141_118_4, k141_170_11, k141_22_12, k141_239_5, k141_239_7, k141_213_16, k141_240_14, k141_5_14, k141_224_21